A KEGG organism pathway
Organism: Salmonella enterica subsp. enterica serovar Enteritidis EC20090531 (Prokaryotes > Bacteria > Enterobacteria > Salmonella)
Derived from the reference map by orthology, which does not show that the pathway is active here.

Genes:
  fliE (AU40_06050): flagellar hook-basal body protein FliE [K02408]
  AU40_06040: flagellar M-ring protein FliF [K02409]
  fliG (AU40_06035): flagellar motor switch protein FliG [K02410]
  fliH (AU40_06030): flagellar assembly protein H [K02411]
  fliI (AU40_06025): EscN/YscN/HrcN family type III secretion system ATPase [K02412; EC 7.4.2.8]
  fliJ (AU40_06020): flagellar protein FliJ [K02413]
  AU40_06015: flagellar hook-length control protein [K02414]
  fliL (AU40_06010): flagellar basal body-associated protein FliL [K02415]
  fliM (AU40_06005): flagellar motor switch protein FliM [K02416]
  fliN (AU40_06000): flagellar motor switch protein FliN [K02417]
  AU40_05995: flagellar biosynthesis protein FliO [K02418]
  fliP (AU40_05990): flagellar biosynthesis protein flip [K02419]
  fliQ (AU40_05985): flagellar biosynthetic protein FliQ [K02420]
  fliR (AU40_05980): flagellar biosynthetic protein FliR [K02421]
  AU40_06350: flagellar protein flhE [K03516]
  AU40_06345: flagellar biosynthesis protein FlhA [K02400]
  flhB (AU40_06340): flagellar biosynthetic protein FlhB [K02401]
  flgA (AU40_10855): flagellar biosynthesis protein FlgA [K02386]
  AU40_10845: flagellar biosynthesis protein FlgB [K02387]
  flgC (AU40_10840): flagellar basal-body rod protein FlgC [K02388]
  flgD (AU40_10835): flagellar basal body rod modification protein [K02389]
  flgE (AU40_10830): flagellar biosynthesis protein FlgE [K02390]
  flgF (AU40_10825): flagellar biosynthesis protein FlgF [K02391]
  flgG (AU40_10820): flagellar basal-body rod protein FlgG [K02392]
  flgH (AU40_10815): flagellar basal body L-ring protein [K02393]
  flgI (AU40_10810): flagellar biosynthesis protein FlgA [K02394]
  flgJ (AU40_10805): flagellar biosynthesis protein FlgJ [K02395]
  flgK (AU40_10800): flagellar biosynthesis protein FlgK [K02396]
  flgL (AU40_10795): flagellar biosynthesis protein FlgL [K02397]
  AU40_06100: flagellin [K02406]
  AU40_06090: flagellar protein FliD [K02407]
  fliS (AU40_06085): flagellar protein FliS [K02422]
  AU40_06080: flagellar biosynthesis protein FliT [K02423]
  AU40_06295: flagellar motor stator protein MotA [K02556]
  motB (AU40_06300): flagellar motor protein MotB [K02557]
  AU40_10865: flagellar biosynthesis anti-sigma factor FlgM [K02398]
  AU40_10870: flagellar biosynthesis protein FlgN [K02399]
  AU40_06120: cystine transporter subunit [K02424]
  AU40_06115: flagellar regulatory protein FliZ [K02425]
  AU40_17515: RNA polymerase subunit sigma [K03086]
  AU40_06285: transcriptional regulator [K02403]
  AU40_06290: transcriptional regulator [K02402]
  AU40_18090: RNA polymerase factor sigma-54 [K03092]
  fliA (AU40_06110): RNA polymerase sigma factor FliA [K02405]

This pathway is Flagellar assembly - Salmonella enterica subsp. enterica serovar Enteritidis EC20090531.
KEGG pathway senq02040
Class: Cellular Processes > Cell motility
